Cardiolipin Biosynthesis CL(18:2(9Z,12Z)/20:3(8Z,11Z,14Z)/20:4(5Z,8Z,11Z,14Z)/20:4(5Z,8Z,11Z,14Z)) (SMP0085401, PW086419)

Organism: Caenorhabditis elegans
Category: Metabolite Pathway / Metabolic

Description
Cardiolipin (CL) is an important component of the inner mitochondrial membrane where it constitutes about 20% of the total lipid composition. It is essential for the optimal function of numerous enzymes that are involved in mitochondrial energy metabolism (Wikipedia). Cardiolipin biosynthesis occurs mainly in the mitochondria, but there also exists an alternative synthesis route for CDP-diacylglycerol that takes place in the endoplasmic reticulum. This second route may supplement this pathway. All membrane-localized enzymes are coloured dark green in the image. First, dihydroxyacetone phosphate (or glycerone phosphate) from glycolysis is used by the cytosolic enzyme glycerol-3-phosphate dehydrogenase [NAD(+)] to synthesize sn-glycerol 3-phosphate. Second, the mitochondrial outer membrane enzyme glycerol-3-phosphate acyltransferase esterifies an acyl-group to the sn-1 position of sn-glycerol 3-phosphate to form 1-acyl-sn-glycerol 3-phosphate (lysophosphatidic acid or LPA). Third, the enzyme 1-acyl-sn-glycerol-3-phosphate acyltransferase converts LPA into phosphatidic acid (PA or 1,2-diacyl-sn-glycerol 3-phosphate) by esterifying an acyl-group to the sn-2 position of the glycerol backbone. PA is then transferred to the inner mitochondrial membrane to continue cardiolipin synthesis. Fourth, magnesium-dependent phosphatidate cytidylyltransferase catalyzes the conversion of PA into CDP-diacylglycerol. Fifth, CDP-diacylglycerol--glycerol-3-phosphate 3-phosphatidyltransferase synthesizes phosphatidylglycerophosphate (PGP). Sixth, phosphatidylglycerophosphatase and protein-tyrosine phosphatase dephosphorylates PGP to form phosphatidylglycerol (PG). Last, cardiolipin synthase catalyzes the synthesis of cardiolipin by transferring a phosphatidyl group from a second CDP-diacylglycerol to PG.

Steps
1. NADH + Dihydroxyacetone phosphate + Hydrogen Ion => NAD + Glycerol 3-phosphate; enzyme: Glycerol-3-phosphate dehydrogenase [NAD(+)], cytoplasmic (gpdh-2)
2. Linoleoyl-CoA + Glycerol 3-phosphate => Coenzyme A + LPA(18:2(9Z,12Z)/0:0); enzyme: Probable glycerol-3-phosphate acyltransferase, mitochondrial (acl-6)
3. LPA(18:2(9Z,12Z)/0:0) + Dihomo-gamma-Linolenoyl-CoA => Coenzyme A + PA(18:2(9Z,12Z)/20:3(8Z,11Z,14Z)); enzyme: Putative 1-acyl-sn-glycerol-3-phosphate acyltransferase acl-1 (acl-1)
4. Transport: PA(18:2(9Z,12Z)/20:3(8Z,11Z,14Z)) [Mitochondrial Outer Membrane] => PA(18:2(9Z,12Z)/20:3(8Z,11Z,14Z)) [Mitochondrial Inner Membrane]
5. Cytidine triphosphate + PA(18:2(9Z,12Z)/20:3(8Z,11Z,14Z)) => Pyrophosphate + CDP-DG(18:2(9Z,12Z)/20:3(8Z,11Z,14Z)); enzyme: Phosphatidate cytidylyltransferase (cdgs-1); EC 2.7.7.41
6. Glycerol 3-phosphate + CDP-DG(18:2(9Z,12Z)/20:3(8Z,11Z,14Z)) => Cytidine monophosphate + PGP(18:2(9Z,12Z)/20:3(8Z,11Z,14Z)); enzyme: CDP-diacylglycerol--glycerol-3-phosphate 3-phosphatidyltransferase (pgs-1); EC 2.7.8.5
7. Water + PGP(18:2(9Z,12Z)/20:3(8Z,11Z,14Z)) => PG(18:2(9Z,12Z)/20:3(8Z,11Z,14Z)) + Phosphate; enzyme: Uncharacterized protein (F13D11.3)
8. PG(18:2(9Z,12Z)/20:3(8Z,11Z,14Z)) + CDP-DG(20:4(5Z,8Z,11Z,14Z)/20:4(5Z,8Z,11Z,14Z)) => Cytidine monophosphate + CL(18:2(9Z,12Z)/20:3(8Z,11Z,14Z)/20:4(5Z,8Z,11Z,14Z)/20:4(5Z,8Z,11Z,14Z)); enzyme: Probable cardiolipin synthase (CMP-forming) (crls-1)

Linked pathways
Glycolysis via Dihydroxyacetone phosphate

Proteins
Probable glycerol-3-phosphate dehydrogenase 2 (gpdh-2, P34517); Probable cardiolipin synthase (CMP-forming) (crls-1, O01916); Uncharacterized protein (F13D11.3, Q19388); CDP-diacylglycerol--glycerol-3-phosphate 3-phosphatidyltransferase (pgs-1, Q9BL79); Phosphatidate cytidylyltransferase (cdgs-1, P53439); Putative 1-acyl-sn-glycerol-3-phosphate acyltransferase acl-1 (acl-1, Q93841); Probable glycerol-3-phosphate acyltransferase, mitochondrial (acl-6, Q22949)

Metabolites
CDP-DG(18:2(9Z,12Z)/20:3(8Z,11Z,14Z)); CDP-DG(20:4(5Z,8Z,11Z,14Z)/20:4(5Z,8Z,11Z,14Z)); CL(18:2(9Z,12Z)/20:3(8Z,11Z,14Z)/20:4(5Z,8Z,11Z,14Z)/20:4(5Z,8Z,11Z,14Z)); Coenzyme A; Cytidine monophosphate; Cytidine triphosphate; Dihomo-gamma-Linolenoyl-CoA; Dihydroxyacetone phosphate; Glycerol 3-phosphate; Hydrogen Ion; LPA(18:2(9Z,12Z)/0:0); Linoleoyl-CoA; NAD; NADH; PA(18:2(9Z,12Z)/20:3(8Z,11Z,14Z)); PG(18:2(9Z,12Z)/20:3(8Z,11Z,14Z)); PGP(18:2(9Z,12Z)/20:3(8Z,11Z,14Z)); Phosphate; Pyrophosphate; Water

References
PMID 22409430, PMID 28978773, PMID 26121959, PMID 7906398, PMID 9851916, PMID 24449268